One subsystem of lane122s000536_megahit (franciscozorrilla/soil_auxo), a genome-scale metabolic model of an organism or community that the file does not name: 140 reactions and 21 genes.
The model file names no subsystems; reactions are grouped by the subsystem or pathway that their identifiers have in BiGG, VMH, KEGG or MetaCyc, so a group may be only a fragment of its pathway.

- 2-Acyl-sn-glycero-3-phosphoethanolamine (n-C14:0) + ATP + Tetradecanoate (n-C14:0) → AMP + Phosphatidylethanolamine (ditetradecanoyl, n-C14:0) + Diphosphate in the cytosol. 2-acyl-glycerophospho-ethanolamine acyltransferase (n-C14:0), encoded by k141_151_flag_0_multi_192_9677_len_142827_67 or k141_188_flag_1_multi_179_9914_len_248736_188.
- 2-Acyl-sn-glycero-3-phosphoethanolamine (n-C16:0) + ATP + Hexadecanoate (n-C16:0) → AMP + Phosphatidylethanolamine (dihexadecanoyl, n-C16:0) + Diphosphate in the cytosol. 2-acyl-glycerophospho-ethanolamine acyltransferase (n-C16:0) (EC 2.3.1.40), encoded by k141_151_flag_0_multi_192_9677_len_142827_67 or k141_188_flag_1_multi_179_9914_len_248736_188.
- 2-Acyl-sn-glycero-3-phosphoethanolamine (n-C18:0) + ATP + Octadecanoate (n-C18:0) → AMP + Phosphatidylethanolamine (dioctadecanoyl, n-C18:0) + Diphosphate in the cytosol. 2-acyl-glycerophospho-ethanolamine acyltransferase (n-C18:0) (EC 2.3.1.40), encoded by k141_151_flag_0_multi_192_9677_len_142827_67 or k141_188_flag_1_multi_179_9914_len_248736_188.
- 2-Acyl-sn-glycero-3-phosphoethanolamine (n-C18:1) + ATP + Octadecenoate (n-C18:1) → AMP + Phosphatidylethanolamine (dioctadec-11-enoyl, n-C18:1) + Diphosphate in the cytosol. 2-acyl-glycerophospho-ethanolamine acyltransferase (n-C18:1), encoded by k141_151_flag_0_multi_192_9677_len_142827_67 or k141_188_flag_1_multi_179_9914_len_248736_188.
- 2-Acyl-sn-glycero-3-phosphoglycerol (n-C14:0) + ATP + Tetradecanoate (n-C14:0) → AMP + Phosphatidylglycerol (ditetradecanoyl, n-C14:0) + Diphosphate in the cytosol. 2-acyl-glycerophospho-glycerol acyltransferase (n-C14:0), encoded by k141_151_flag_0_multi_192_9677_len_142827_67 or k141_188_flag_1_multi_179_9914_len_248736_188.
- 2-Acyl-sn-glycero-3-phosphoglycerol (n-C16:0) + ATP + Hexadecanoate (n-C16:0) → AMP + Phosphatidylglycerol (dihexadecanoyl, n-C16:0) + Diphosphate in the cytosol. 2-acyl-glycerophospho-glycerol acyltransferase (n-C16:0), encoded by k141_151_flag_0_multi_192_9677_len_142827_67 or k141_188_flag_1_multi_179_9914_len_248736_188.
- 2 Phosphatidylglycerol (dihexadecanoyl, n-C16:0) ⇌ Cardiolipin (tetrahexadecanoyl, n-C16:0) + Glycerol in the cytosol. Cardiolipin synthase (n-C16:0), no gene assigned.
- CDP-1,2-dihexadecanoylglycerol + Phosphatidylglycerol (dihexadecanoyl, n-C16:0) ⇌ Cardiolipin (tetrahexadecanoyl, n-C16:0) + CMP + H+ in the cytosol. CLS, no gene assigned.
- 2-Acyl-sn-glycero-3-phosphoglycerol (n-C18:0) + ATP + Octadecanoate (n-C18:0) → AMP + Phosphatidylglycerol (dioctadecanoyl, n-C18:0) + Diphosphate in the cytosol. 2-acyl-glycerophospho-glycerol acyltransferase (n-C18:0), encoded by k141_151_flag_0_multi_192_9677_len_142827_67 or k141_188_flag_1_multi_179_9914_len_248736_188.
- 2-Acyl-sn-glycero-3-phosphoglycerol (n-C18:1) + ATP + Octadecenoate (n-C18:1) → AMP + Phosphatidylglycerol (dioctadec-11-enoyl, n-C18:1) + Diphosphate in the cytosol. 2-acyl-glycerophospho-glycerol acyltransferase (n-C18:1), encoded by k141_151_flag_0_multi_192_9677_len_142827_67 or k141_188_flag_1_multi_179_9914_len_248736_188.
- Dodecanoyl-ACP (n-C12:0ACP) + H+ + Phosphate → Acyl carrier protein + Dodecanoly-phosphate (n-C12:0) in the cytosol. Acyl-(acyl carrier protein):phosphate acyltransferase (C12:0), encoded by k141_161_flag_1_multi_182_0000_len_291329_79 or (k141_161_flag_1_multi_182_0000_len_291329_75 and k141_161_flag_1_multi_182_0000_len_291329_79).
- Dodecanoly-phosphate (n-C12:0) + Glycerol 3-phosphate → 1-dodecanoyl-sn-glycerol 3-phosphate + H+ + Phosphate in the cytosol. Acyl-phosphate:glycerol-3-phosphate acyltransferase (C12:0), encoded by k141_170_flag_0_multi_189_9909_len_497546_34.
- 1-dodecanoyl-sn-glycerol 3-phosphate + Dodecanoyl-ACP (n-C12:0ACP) → Acyl carrier protein + 1,2-didodecanoyl-sn-glycerol 3-phosphate in the cytosol. 1-tetradecanoyl-sn-glycerol 3-phosphate O-acyltransferase (n-C12:0) (EC 2.3.1.51), encoded by k141_170_flag_0_multi_189_9909_len_497546_108 or k141_174_flag_0_multi_188_9932_len_331694_220.
- CTP + H+ + 1,2-didodecanoyl-sn-glycerol 3-phosphate → CDP-1,2-didodecanoylglycerol + Diphosphate in the cytosol. CDP-diacylglycerol synthetase (n-C12:0) (EC 2.7.7.41), no gene assigned.
- CDP-1,2-didodecanoylglycerol + Glycerol 3-phosphate → CMP + H+ + Phosphatidylglycerophosphate (didodecanoyl, n-C12:0) in the cytosol. Phosphatidylglycerol synthase (n-C12:0) (EC 2.7.8.5), encoded by k141_161_flag_1_multi_182_0000_len_291329_57.
- H2O + Phosphatidylglycerophosphate (didodecanoyl, n-C12:0) → Phosphatidylglycerol (didodecanoyl, n-C12:0) + Phosphate in the cytosol. Phosphatidylglycerol phosphate phosphatase (n-C14:0) (EC 3.1.3.27), encoded by k141_30_flag_0_multi_185_9334_len_66854_31.
- CDP-1,2-didodecanoylglycerol + L-Serine → CMP + H+ + Phosphatidylserine (didodecanoyl, n-C12:0) in the cytosol. Phosphatidylserine syntase (n-C12:0) (EC 2.7.8.8), no gene assigned.
- H+ + Phosphatidylserine (didodecanoyl, n-C12:0) → CO2 + Phosphatidylethanolamine (didodecanoyl, n-C12:0) in the cytosol. Phosphatidylserine decarboxylase (n-C12:0) (EC 4.1.1.65), encoded by k141_191_flag_0_multi_187_9904_len_467785_284.
- H2O + 1,2-didodecanoyl-sn-glycerol 3-phosphate → 1,2-Diacyl-sn-glycerol (didodecanoyl, n-C12:0) + Phosphate in the cytosol. Phosphatidate phosphatase (n-C12:0), no gene assigned.
- 1,2-Diacyl-sn-glycerol (didodecanoyl, n-C12:0) + ATP → ADP + H+ + 1,2-didodecanoyl-sn-glycerol 3-phosphate in the cytosol. Diacylglycerol kinase (n-C12:0), encoded by k141_191_flag_0_multi_187_9904_len_467785_273.
- H+ + Phosphate + Cis-tetradec-7-enoyl-[acyl-carrier protein] (n-C14:1) → Acyl carrier protein + Tetradecanoyl-phosphate (n-C14:1) in the cytosol. Acyl-(acyl carrier protein):phosphate acyltransferase (C14:1), encoded by k141_161_flag_1_multi_182_0000_len_291329_79 or (k141_161_flag_1_multi_182_0000_len_291329_75 and k141_161_flag_1_multi_182_0000_len_291329_79).
- Glycerol 3-phosphate + Tetradecanoyl-phosphate (n-C14:1) → 1-tetradec-7-enoyl-sn-glycerol 3-phosphate + H+ + Phosphate in the cytosol. Acyl-phosphate:glycerol-3-phosphate acyltransferase (C14:1), encoded by k141_170_flag_0_multi_189_9909_len_497546_34.
- 1-tetradec-7-enoyl-sn-glycerol 3-phosphate + Cis-tetradec-7-enoyl-[acyl-carrier protein] (n-C14:1) → Acyl carrier protein + 1,2-ditetradec-7-enoyl-sn-glycerol 3-phosphate in the cytosol. 1-tetradec-7-enoyl-sn-glycerol 3-phosphate O-acyltransferase (n-C14:1) (EC 2.3.1.51), encoded by k141_170_flag_0_multi_189_9909_len_497546_108 or k141_174_flag_0_multi_188_9932_len_331694_220.
- CTP + H+ + 1,2-ditetradec-7-enoyl-sn-glycerol 3-phosphate → CDP-1,2-ditetradec-7-enoylglycerol + Diphosphate in the cytosol. CDP-diacylglycerol synthetase (n-C14:1) (EC 2.7.7.41), no gene assigned.
- CDP-1,2-ditetradec-7-enoylglycerol + Glycerol 3-phosphate → CMP + H+ + Phosphatidylglycerophosphate (ditetradec-7-enoyl, n-C14:1) in the cytosol. Phosphatidylglycerol synthase (n-C14:1), encoded by k141_161_flag_1_multi_182_0000_len_291329_57.
- H2O + Phosphatidylglycerophosphate (ditetradec-7-enoyl, n-C14:1) → Phosphatidylglycerol (ditetradec-7-enoyl, n-C14:1) + Phosphate in the cytosol. Phosphatidylglycerol phosphate phosphatase (n-C14:1), encoded by k141_30_flag_0_multi_185_9334_len_66854_31.
- CDP-1,2-ditetradec-7-enoylglycerol + L-Serine → CMP + H+ + Phosphatidylserine (ditetradec-7-enoyl, n-C14:1) in the cytosol. Phosphatidylserine syntase (n-C14:1), no gene assigned.
- H+ + Phosphatidylserine (ditetradec-7-enoyl, n-C14:1) → CO2 + Phosphatidylethanolamine (ditetradec-7-enoyl, n-C14:1) in the cytosol. Phosphatidylserine decarboxylase (n-C14:1), encoded by k141_191_flag_0_multi_187_9904_len_467785_284.
- H2O + 1,2-ditetradec-7-enoyl-sn-glycerol 3-phosphate → 1,2-Diacyl-sn-glycerol (ditetradec-7-enoyl, n-C14:1) + Phosphate in the cytosol. Phosphatidate phosphatase (n-C14:1), no gene assigned.
- 1,2-Diacyl-sn-glycerol (ditetradec-7-enoyl, n-C14:1) + ATP → ADP + H+ + 1,2-ditetradec-7-enoyl-sn-glycerol 3-phosphate in the cytosol. Diacylglycerol kinase (n-C14:1), encoded by k141_191_flag_0_multi_187_9904_len_467785_273.
- H+ + Cis-hexadec-9-enoyl-[acyl-carrier protein] (n-C16:1) + Phosphate → Acyl carrier protein + Hexadecanoyl-phosphate (n-C16:1) in the cytosol. Acyl-(acyl carrier protein):phosphate acyltransferase (C16:1), encoded by k141_161_flag_1_multi_182_0000_len_291329_79 or (k141_161_flag_1_multi_182_0000_len_291329_75 and k141_161_flag_1_multi_182_0000_len_291329_79).
- Glycerol 3-phosphate + Hexadecanoyl-phosphate (n-C16:1) → 1-hexadec-9-enoyl-sn-glycerol 3-phosphate + H+ + Phosphate in the cytosol. Acyl-phosphate:glycerol-3-phosphate acyltransferase (C16:1), encoded by k141_170_flag_0_multi_189_9909_len_497546_34.
- 1-hexadec-9-enoyl-sn-glycerol 3-phosphate + Cis-hexadec-9-enoyl-[acyl-carrier protein] (n-C16:1) → Acyl carrier protein + 1,2-dihexadec-9-enoyl-sn-glycerol 3-phosphate in the cytosol. 1-hexadec-7-enoyl-sn-glycerol 3-phosphate O-acyltransferase (n-C16:1) (EC 2.3.1.51), encoded by k141_170_flag_0_multi_189_9909_len_497546_108 or k141_174_flag_0_multi_188_9932_len_331694_220.
- CTP + H+ + 1,2-dihexadec-9-enoyl-sn-glycerol 3-phosphate → CDP-1,2-dihexadec-9-enoylglycerol + Diphosphate in the cytosol. CDP-diacylglycerol synthetase (n-C16:1) (EC 2.7.7.41), no gene assigned.
- CDP-1,2-dihexadec-9-enoylglycerol + Glycerol 3-phosphate → CMP + H+ + Phosphatidylglycerophosphate (dihexadec-9-enoyl, n-C16:1) in the cytosol. Phosphatidylglycerol synthase (n-C16:1) (EC 2.7.8.5), encoded by k141_161_flag_1_multi_182_0000_len_291329_57.
- H2O + Phosphatidylglycerophosphate (dihexadec-9-enoyl, n-C16:1) → Phosphatidylglycerol (dihexadec-9-enoyl, n-C16:1) + Phosphate in the cytosol. Phosphatidylglycerol phosphate phosphatase (n-C16:1) (EC 3.1.3.27), encoded by k141_30_flag_0_multi_185_9334_len_66854_31.
- CDP-1,2-dihexadec-9-enoylglycerol + L-Serine → CMP + H+ + Phosphatidylserine (dihexadec-9-enoyl, n-C16:1) in the cytosol. Phosphatidylserine syntase (n-C16:1) (EC 2.7.8.8), no gene assigned.
- H+ + Phosphatidylserine (dihexadec-9-enoyl, n-C16:1) → CO2 + Phosphatidylethanolamine (dihexadec-9enoyl, n-C16:1) in the cytosol. Phosphatidylserine decarboxylase (n-C16:1) (EC 4.1.1.65), encoded by k141_191_flag_0_multi_187_9904_len_467785_284.
- H2O + 1,2-dihexadec-9-enoyl-sn-glycerol 3-phosphate → 1,2-Diacyl-sn-glycerol (dihexadec-9-enoyl, n-C16:1) + Phosphate in the cytosol. Phosphatidate phosphatase (n-C16:1), no gene assigned.
- 1,2-Diacyl-sn-glycerol (dihexadec-9-enoyl, n-C16:1) + ATP → ADP + H+ + 1,2-dihexadec-9-enoyl-sn-glycerol 3-phosphate in the cytosol. Diacylglycerol kinase (n-C16:1), encoded by k141_191_flag_0_multi_187_9904_len_467785_273.
- Acetol cytosol + H+ + NADH → (R)-Propane-1,2-diol + NAD+ in the cytosol. Aldose reductase (acetol), no gene assigned.
- 1,2-Diacyl-sn-glycerol (ditetradecanoyl, n-C14:0) + ATP → ADP + H+ + 1,2-ditetradecanoyl-sn-glycerol 3-phosphate in the cytosol. Diacylglycerol kinase (n-C14:0), encoded by k141_191_flag_0_multi_187_9904_len_467785_273.
- CTP + H+ + 1,2-ditetradecanoyl-sn-glycerol 3-phosphate → CDP-1,2-ditetradecanoylglycerol + Diphosphate in the cytosol. CDP-diacylglycerol synthetase (n-C14:0) (EC 2.7.7.41), no gene assigned.
- CDP-1,2-ditetradecanoylglycerol + Glycerol 3-phosphate → CMP + H+ + Phosphatidylglycerophosphate (ditetradecanoyl, n-C14:0) in the cytosol. Phosphatidylglycerol synthase (n-C14:0), encoded by k141_161_flag_1_multi_182_0000_len_291329_57.
- H2O + Phosphatidylglycerophosphate (ditetradecanoyl, n-C14:0) → Phosphatidylglycerol (ditetradecanoyl, n-C14:0) + Phosphate in the cytosol. Phosphatidylglycerol phosphate phosphatase (n-C14:0), encoded by k141_30_flag_0_multi_185_9334_len_66854_31.
- 1,2-Diacyl-sn-glycerol (dihexadecanoyl, n-C16:0) + ATP → ADP + H+ + 1,2-dihexadecanoyl-sn-glycerol 3-phosphate in the cytosol. Diacylglycerol kinase (n-C16:0) (EC 2.7.1.107), encoded by k141_191_flag_0_multi_187_9904_len_467785_273.
- CTP + H+ + 1,2-dihexadecanoyl-sn-glycerol 3-phosphate → CDP-1,2-dihexadecanoylglycerol + Diphosphate in the cytosol. CDP-diacylglycerol synthetase (n-C16:0) (EC 2.7.7.41), no gene assigned.
- CDP-1,2-dihexadecanoylglycerol + Glycerol 3-phosphate → CMP + H+ + Phosphatidylglycerophosphate (dihexadecanoyl, n-C16:0) in the cytosol. Phosphatidylglycerol synthase (n-C16:0) (EC 2.7.8.5), encoded by k141_161_flag_1_multi_182_0000_len_291329_57.
- H2O + Phosphatidylglycerophosphate (dihexadecanoyl, n-C16:0) → Phosphatidylglycerol (dihexadecanoyl, n-C16:0) + Phosphate in the cytosol. Phosphatidylglycerol phosphate phosphatase (n-C16:0) (EC 3.1.3.27), encoded by k141_30_flag_0_multi_185_9334_len_66854_31.
- 1,2-Diacyl-sn-glycerol (dioctadecanoyl, n-C18:0) + ATP → ADP + H+ + 1,2-dioctadecanoyl-sn-glycerol 3-phosphate in the cytosol. Diacylglycerol kinase (n-C18:0), encoded by k141_191_flag_0_multi_187_9904_len_467785_273.
- CTP + H+ + 1,2-dioctadecanoyl-sn-glycerol 3-phosphate → CDP-1,2-dioctadecanoylglycerol + Diphosphate in the cytosol. CDP-diacylglycerol synthetase (n-C18:0) (EC 2.7.7.41), no gene assigned.
- CDP-1,2-dioctadecanoylglycerol + Glycerol 3-phosphate → CMP + H+ + Phosphatidylglycerophosphate (dioctadecanoyl, n-C18:0) in the cytosol. Phosphatidylglycerol synthase (n-C18:0) (EC 2.7.8.5), encoded by k141_161_flag_1_multi_182_0000_len_291329_57.
- H2O + Phosphatidylglycerophosphate (dioctadecanoyl, n-C18:0) → Phosphatidylglycerol (dioctadecanoyl, n-C18:0) + Phosphate in the cytosol. Phosphatidylglycerol phosphate phosphatase (n-C18:0) (EC 3.1.3.27), encoded by k141_30_flag_0_multi_185_9334_len_66854_31.
- 1,2-Diacyl-sn-glycerol (dioctadec-11-enoyl, n-C18:1) + ATP → ADP + H+ + 1,2-dioctadec-11-enoyl-sn-glycerol 3-phosphate in the cytosol. Diacylglycerol kinase (n-C18:1), encoded by k141_191_flag_0_multi_187_9904_len_467785_273.
- CTP + H+ + 1,2-dioctadec-11-enoyl-sn-glycerol 3-phosphate → CDP-1,2-dioctadec-11-enoylglycerol + Diphosphate in the cytosol. CDP-diacylglycerol synthetase (n-C18:1) (EC 2.7.7.41), no gene assigned.
- CDP-1,2-dioctadec-11-enoylglycerol + Glycerol 3-phosphate → CMP + H+ + Phosphatidylglycerophosphate (dioctadec-11-enoyl, n-C18:1) in the cytosol. Phosphatidylglycerol synthase (n-C18:1) (EC 2.7.8.5), encoded by k141_161_flag_1_multi_182_0000_len_291329_57.
- H2O + Phosphatidylglycerophosphate (dioctadec-11-enoyl, n-C18:1) → Phosphatidylglycerol (dioctadec-11-enoyl, n-C18:1) + Phosphate in the cytosol. Phosphatidylglycerol phosphate phosphatase (n-C18:1) (EC 3.1.3.27), encoded by k141_30_flag_0_multi_185_9334_len_66854_31.
- Dihydroxyacetone phosphate + H+ + NADH ⇌ Glycerol 3-phosphate + NAD+ in the cytosol. Glycerol 3 phosphate dehydrogenase  NAD (EC 1.1.1.8, 1.1.1.94), encoded by k141_170_flag_0_multi_189_9909_len_497546_312 or k141_188_flag_1_multi_179_9914_len_248736_185.
- Dodecanoyl-ACP (n-C12:0ACP) + Glycerol 3-phosphate → 1-dodecanoyl-sn-glycerol 3-phosphate + Acyl carrier protein in the cytosol. Glycerol-3-phosphate acyltransferase (C12:0) (EC 2.3.1.15), encoded by k141_161_flag_1_multi_182_0000_len_291329_75.
- Glycerol 3-phosphate + Cis-tetradec-7-enoyl-[acyl-carrier protein] (n-C14:1) → 1-tetradec-7-enoyl-sn-glycerol 3-phosphate + Acyl carrier protein in the cytosol. Glycerol-3-phosphate acyltransferase (C14:1) (EC 2.3.1.15), encoded by k141_161_flag_1_multi_182_0000_len_291329_75.
- Glycerol 3-phosphate + Cis-hexadec-9-enoyl-[acyl-carrier protein] (n-C16:1) → 1-hexadec-9-enoyl-sn-glycerol 3-phosphate + Acyl carrier protein in the cytosol. Glycerol-3-phosphate acyltransferase (C16:1) (EC 2.3.1.15), encoded by k141_161_flag_1_multi_182_0000_len_291329_75.
- Sn-Glycero-3-phosphocholine + H2O → Choline + Glycerol 3-phosphate + H+ in the cytosol. Glycerophosphodiester phosphodiesterase (Glycerophosphocholine) (EC 3.1.4.2, 3.1.4.46), encoded by k141_187_flag_1_multi_179_9925_len_288454_140.
- Sn-Glycero-3-phosphocholine + H2O → Choline + Glycerol 3-phosphate + H+ in the periplasm. Glycerophosphodiester phosphodiesterase (Glycerophosphocholine) (EC 3.1.4.2, 3.1.4.46), encoded by k141_170_flag_0_multi_189_9909_len_497546_129.
- Sn-Glycero-3-phosphoethanolamine + H2O → Ethanolamine + Glycerol 3-phosphate + H+ in the cytosol. Glycerophosphodiester phosphodiesterase (Glycerophosphoethanolamine) (EC 3.1.4.2, 3.1.4.46), encoded by k141_187_flag_1_multi_179_9925_len_288454_140.
- Glycerophosphoserine + H2O → Glycerol 3-phosphate + H+ + L-Serine in the cytosol. Glycerophosphodiester phosphodiesterase (Glycerophosphoserine) (EC 3.1.4.46), encoded by k141_187_flag_1_multi_179_9925_len_288454_140.
- Glycerophosphoserine + H2O → Glycerol 3-phosphate + H+ + L-Serine in the periplasm. Glycerophosphodiester phosphodiesterase (Glycerophosphoserine) (EC 3.1.4.46), encoded by k141_170_flag_0_multi_189_9909_len_497546_129.
- Glycerophosphoglycerol + H2O → Glycerol 3-phosphate + Glycerol + H+ in the cytosol. Glycerophosphodiester phosphodiesterase (Glycerophosphoglycerol) (EC 3.1.4.46), encoded by k141_187_flag_1_multi_179_9925_len_288454_140.
- Sn-Glycero-3-phospho-1-inositol + H2O → Glycerol 3-phosphate + H+ + Myo-Inositol in the cytosol. Glycerophosphodiester phosphodiesterase (Glycerophosphoinositol) (EC 3.1.4.44), encoded by k141_187_flag_1_multi_179_9925_len_288454_140.
- Sn-Glycero-3-phospho-1-inositol + H2O → Glycerol 3-phosphate + H+ + Myo-Inositol in the periplasm. Glycerophosphodiester phosphodiesterase (Glycerophosphoinositol) (EC 3.1.4.44), encoded by k141_170_flag_0_multi_189_9909_len_497546_129.
- 2-dodecanoyl-sn-glycerol 3-phosphate + H2O → Dodecanoate (n-C12:0) + Glycerol 3-phosphate + 2 H+ in the cytosol. Lysophospholipase L2 (2-acylglycerophosphotidate, n-C12:0) (EC 3.1.1.5), no gene assigned.
- 2-Acyl-sn-glycero-3-phosphoethanolamine (n-C12:0) + ATP + Dodecanoate (n-C12:0) → AMP + Phosphatidylethanolamine (didodecanoyl, n-C12:0) + Diphosphate in the cytosol. 2-acyl-glycerophospho-ethanolamine acyltransferase (n-C12:0), encoded by k141_151_flag_0_multi_192_9677_len_142827_67 or k141_188_flag_1_multi_179_9914_len_248736_188.
- 2-Acyl-sn-glycero-3-phosphoglycerol (n-C12:0) + ATP + Dodecanoate (n-C12:0) → AMP + Phosphatidylglycerol (didodecanoyl, n-C12:0) + Diphosphate in the cytosol. 2-acyl-glycerophospho-glycerol acyltransferase (n-C12:0), encoded by k141_151_flag_0_multi_192_9677_len_142827_67 or k141_188_flag_1_multi_179_9914_len_248736_188.
- 2-tetradec-7-enoyl-sn-glycerol 3-phosphate + H2O → Glycerol 3-phosphate + 2 H+ + Tetradecenoate (n-C14:1) in the cytosol. Lysophospholipase L2 (2-acylglycerophosphotidate, n-C14:1) (EC 3.1.1.5), no gene assigned.
- 2-Acyl-sn-glycero-3-phosphoethanolamine (n-C14:1) + ATP + Tetradecenoate (n-C14:1) → AMP + Phosphatidylethanolamine (ditetradec-7-enoyl, n-C14:1) + Diphosphate in the cytosol. 2-acyl-glycerophospho-ethanolamine acyltransferase (n-C14:1), encoded by k141_151_flag_0_multi_192_9677_len_142827_67 or k141_188_flag_1_multi_179_9914_len_248736_188.
- 2-Acyl-sn-glycero-3-phosphoglycerol (n-C14:1) + ATP + Tetradecenoate (n-C14:1) → AMP + Phosphatidylglycerol (ditetradec-7-enoyl, n-C14:1) + Diphosphate in the cytosol. 2-acyl-glycerophospho-glycerol acyltransferase (n-C14:1), encoded by k141_151_flag_0_multi_192_9677_len_142827_67 or k141_188_flag_1_multi_179_9914_len_248736_188.
- 2-hexadec-9-enoyl-sn-glycerol 3-phosphate + H2O → Glycerol 3-phosphate + 2 H+ + Hexadecenoate (n-C16:1) in the cytosol. Lysophospholipase L2 (2-acylglycerophosphotidate, n-C16:1), no gene assigned.
- 2-Acyl-sn-glycero-3-phosphoethanolamine (n-C16:1) + ATP + Hexadecenoate (n-C16:1) → AMP + Phosphatidylethanolamine (dihexadec-9enoyl, n-C16:1) + Diphosphate in the cytosol. 2-acyl-glycerophospho-ethanolamine acyltransferase (n-C16:1), encoded by k141_151_flag_0_multi_192_9677_len_142827_67 or k141_188_flag_1_multi_179_9914_len_248736_188.
- 2-Acyl-sn-glycero-3-phosphoglycerol (n-C16:1) + ATP + Hexadecenoate (n-C16:1) → AMP + Phosphatidylglycerol (dihexadec-9-enoyl, n-C16:1) + Diphosphate in the cytosol. 2-acyl-glycerophospho-glycerol acyltransferase (n-C16:1), encoded by k141_151_flag_0_multi_192_9677_len_142827_67 or k141_188_flag_1_multi_179_9914_len_248736_188.
- H2O + Phosphatidylglycerophosphate (didodecanoyl, n-C12:0) → Phosphatidylglycerol (didodecanoyl, n-C12:0) + Phosphate in the periplasm. Phosphatidylglycerol phosphate phosphatase (periplasm, n-C14:0) (EC 3.1.3.27), encoded by k141_30_flag_0_multi_185_9334_len_66854_31.
- 2 Phosphatidylglycerol (didodecanoyl, n-C12:0) ⇌ Cardiolipin (tetradodecanoyl, n-C12:0) + Glycerol in the periplasm. Cardiolipin synthase (periplasmic, n-C12:0), encoded by k141_149_flag_0_multi_191_9709_len_157812_68 or k141_170_flag_0_multi_189_9909_len_497546_397 or k141_174_flag_0_multi_188_9932_len_331694_123 or k141_26_flag_0_multi_194_9884_len_200744_3.
- Cardiolipin (tetradodecanoyl, n-C12:0) + H2O → H+ + 1,2-didodecanoyl-sn-glycerol 3-phosphate + Phosphatidylglycerol (didodecanoyl, n-C12:0) in the periplasm. Cardiolipin hydrolase (periplasm, n-C12:0), no gene assigned.
- H2O + 1,2-didodecanoyl-sn-glycerol 3-phosphate → 2-dodecanoyl-sn-glycerol 3-phosphate + Dodecanoate (n-C12:0) in the periplasm. Phospholipase A1 (phosphatidate, n-C12:0) (periplasm) (EC 3.1.1.32), encoded by k141_191_flag_0_multi_187_9904_len_467785_395.
- H2O + 1,2-didodecanoyl-sn-glycerol 3-phosphate → 1-dodecanoyl-sn-glycerol 3-phosphate + Dodecanoate (n-C12:0) + H+ in the periplasm. Phospholipase A2 (phosphatidate, n-C12:0) (periplasm) (EC 3.1.1.4), encoded by k141_191_flag_0_multi_187_9904_len_467785_395.
- 1-dodecanoyl-sn-glycerol 3-phosphate + H2O → Dodecanoate (n-C12:0) + Glycerol 3-phosphate + H+ in the periplasm. Lysophospholipase L1 (2-acylglycerophosphotidate, n-C12:0) (periplasm) (EC 3.1.1.5), encoded by k141_188_flag_1_multi_179_9914_len_248736_31.
- H2O + Phosphatidylglycerol (didodecanoyl, n-C12:0) → 2-Acyl-sn-glycero-3-phosphoglycerol (n-C12:0) + Dodecanoate (n-C12:0) + H+ in the periplasm. Phospholipase A1 (phosphatidylglycerol, n-C12:0) (periplasm), encoded by k141_191_flag_0_multi_187_9904_len_467785_395.
- H2O + Phosphatidylglycerol (didodecanoyl, n-C12:0) → 1-Acyl-sn-glycero-3-phosphoglycerol (n-C12:0) + Dodecanoate (n-C12:0) + H+ in the periplasm. Phospholipase A2 (phosphatidylglycerol, n-C12:0) (periplasm), encoded by k141_191_flag_0_multi_187_9904_len_467785_395.
- 1-Acyl-sn-glycero-3-phosphoglycerol (n-C12:0) + H2O → Dodecanoate (n-C12:0) + Glycerophosphoglycerol + H+ in the periplasm. Lysophospholipase L1 (2-acylglycerophosphoglycerol, n-C12:0) (periplasm), encoded by k141_188_flag_1_multi_179_9914_len_248736_31.
- Glycerophosphoglycerol + H2O → Glycerol 3-phosphate + Glycerol + H+ in the periplasm. Glycerophosphodiester phosphodiesterase (Glycerophosphoglycerol) (EC 3.1.4.46), encoded by k141_170_flag_0_multi_189_9909_len_497546_129.
- 2 Phosphatidylglycerol (ditetradecanoyl, n-C14:0) ⇌ Cardiolipin (tetratetradecanoyl, n-C14:0) + Glycerol in the periplasm. Cardiolipin synthase (periplasmic, n-C14:0), encoded by k141_149_flag_0_multi_191_9709_len_157812_68 or k141_170_flag_0_multi_189_9909_len_497546_397 or k141_174_flag_0_multi_188_9932_len_331694_123 or k141_26_flag_0_multi_194_9884_len_200744_3.
- Cardiolipin (tetratetradecanoyl, n-C14:0) + H2O → H+ + 1,2-ditetradecanoyl-sn-glycerol 3-phosphate + Phosphatidylglycerol (ditetradecanoyl, n-C14:0) in the periplasm. Cardiolipin hydrolase (periplasm, n-C14:0), no gene assigned.
- H2O + 1,2-ditetradecanoyl-sn-glycerol 3-phosphate → 1,2-Diacyl-sn-glycerol (ditetradecanoyl, n-C14:0) + Phosphate in the periplasm. Phosphatidate phosphatase (periplasmic, n-C14:0), no gene assigned.
- H2O + Phosphatidylglycerol (ditetradecanoyl, n-C14:0) → 2-Acyl-sn-glycero-3-phosphoglycerol (n-C14:0) + H+ + Tetradecanoate (n-C14:0) in the periplasm. Phospholipase A1 (phosphatidylglycerol, n-C14:0) (periplasm), encoded by k141_191_flag_0_multi_187_9904_len_467785_395.
- 2 Phosphatidylglycerol (ditetradec-7-enoyl, n-C14:1) ⇌ Cardiolipin (tetratetradec-7-enoyl, n-C14:1) + Glycerol in the periplasm. Cardiolipin synthase (periplasmic, n-C14:1), encoded by k141_149_flag_0_multi_191_9709_len_157812_68 or k141_170_flag_0_multi_189_9909_len_497546_397 or k141_174_flag_0_multi_188_9932_len_331694_123 or k141_26_flag_0_multi_194_9884_len_200744_3.
- Cardiolipin (tetratetradec-7-enoyl, n-C14:1) + H2O → H+ + 1,2-ditetradec-7-enoyl-sn-glycerol 3-phosphate + Phosphatidylglycerol (ditetradec-7-enoyl, n-C14:1) in the periplasm. Cardiolipin hydrolase (periplasm, n-C14:1), no gene assigned.
- H2O + 1,2-ditetradec-7-enoyl-sn-glycerol 3-phosphate → 2-tetradec-7-enoyl-sn-glycerol 3-phosphate + Tetradecenoate (n-C14:1) in the periplasm. Phospholipase A1 (phosphatidate, n-C14:1) (periplasm) (EC 3.1.1.32), encoded by k141_191_flag_0_multi_187_9904_len_467785_395.
- H2O + 1,2-ditetradec-7-enoyl-sn-glycerol 3-phosphate → 1-tetradec-7-enoyl-sn-glycerol 3-phosphate + H+ + Tetradecenoate (n-C14:1) in the periplasm. Phospholipase A2 (phosphatidate, n-C14:1) (periplasm) (EC 3.1.1.4), encoded by k141_191_flag_0_multi_187_9904_len_467785_395.
- 1-tetradec-7-enoyl-sn-glycerol 3-phosphate + H2O → Glycerol 3-phosphate + H+ + Tetradecenoate (n-C14:1) in the periplasm. Lysophospholipase L1 (2-acylglycerophosphotidate, n-C14:1) (periplasm) (EC 3.1.1.5), encoded by k141_188_flag_1_multi_179_9914_len_248736_31.
- H2O + Phosphatidylglycerol (ditetradec-7-enoyl, n-C14:1) → 2-Acyl-sn-glycero-3-phosphoglycerol (n-C14:1) + H+ + Tetradecenoate (n-C14:1) in the periplasm. Phospholipase A1 (phosphatidylglycerol, n-C14:1) (periplasm), encoded by k141_191_flag_0_multi_187_9904_len_467785_395.
- H2O + Phosphatidylglycerol (ditetradec-7-enoyl, n-C14:1) → 1-Acyl-sn-glycero-3-phosphoglycerol (n-C14:1) + H+ + Tetradecenoate (n-C14:1) in the periplasm. Phospholipase A2 (phosphatidylglycerol, n-C14:1) (periplasm), encoded by k141_191_flag_0_multi_187_9904_len_467785_395.
- 1-Acyl-sn-glycero-3-phosphoglycerol (n-C14:1) + H2O → Glycerophosphoglycerol + H+ + Tetradecenoate (n-C14:1) in the periplasm. Lysophospholipase L1 (2-acylglycerophosphoglycerol, n-C14:1) (periplasm), encoded by k141_188_flag_1_multi_179_9914_len_248736_31.
- 2 Phosphatidylglycerol (dihexadecanoyl, n-C16:0) ⇌ Cardiolipin (tetrahexadecanoyl, n-C16:0) + Glycerol in the periplasm. Cardiolipin synthase (periplasmic, n-C16:0), encoded by k141_149_flag_0_multi_191_9709_len_157812_68 or k141_170_flag_0_multi_189_9909_len_497546_397 or k141_174_flag_0_multi_188_9932_len_331694_123 or k141_26_flag_0_multi_194_9884_len_200744_3.
- Cardiolipin (tetrahexadecanoyl, n-C16:0) + H2O → H+ + 1,2-dihexadecanoyl-sn-glycerol 3-phosphate + Phosphatidylglycerol (dihexadecanoyl, n-C16:0) in the periplasm. Cardiolipin hydrolase (periplasm, n-C16:0), no gene assigned.
- H2O + 1,2-dihexadecanoyl-sn-glycerol 3-phosphate → 1,2-Diacyl-sn-glycerol (dihexadecanoyl, n-C16:0) + Phosphate in the periplasm. Phosphatidate phosphatase (periplasmic, n-C16:0) (EC 3.1.3.4), no gene assigned.
- H2O + Phosphatidylglycerol (dihexadecanoyl, n-C16:0) → 2-Acyl-sn-glycero-3-phosphoglycerol (n-C16:0) + H+ + Hexadecanoate (n-C16:0) in the periplasm. Phospholipase A1 (phosphatidylglycerol, n-C16:0) (periplasm), encoded by k141_191_flag_0_multi_187_9904_len_467785_395.
- 2 Phosphatidylglycerol (dihexadec-9-enoyl, n-C16:1) ⇌ Cardiolipin (tetrahexadec-9-enoyl, n-C16:1) + Glycerol in the periplasm. Cardiolipin synthase (periplasmic, n-C16:1), encoded by k141_149_flag_0_multi_191_9709_len_157812_68 or k141_170_flag_0_multi_189_9909_len_497546_397 or k141_174_flag_0_multi_188_9932_len_331694_123 or k141_26_flag_0_multi_194_9884_len_200744_3.
- Cardiolipin (tetrahexadec-9-enoyl, n-C16:1) + H2O → H+ + 1,2-dihexadec-9-enoyl-sn-glycerol 3-phosphate + Phosphatidylglycerol (dihexadec-9-enoyl, n-C16:1) in the periplasm. Cardiolipin hydrolase (periplasm, n-C16:1), no gene assigned.
- H2O + 1,2-dihexadec-9-enoyl-sn-glycerol 3-phosphate → 2-hexadec-9-enoyl-sn-glycerol 3-phosphate + Hexadecenoate (n-C16:1) in the periplasm. Phospholipase A1 (phosphatidate, n-C16:1) (periplasm), encoded by k141_191_flag_0_multi_187_9904_len_467785_395.
- H2O + 1,2-dihexadec-9-enoyl-sn-glycerol 3-phosphate → 1-hexadec-9-enoyl-sn-glycerol 3-phosphate + H+ + Hexadecenoate (n-C16:1) in the periplasm. Phospholipase A2 (phosphatidate, n-C16:1) (periplasm), encoded by k141_191_flag_0_multi_187_9904_len_467785_395.
- 1-hexadec-9-enoyl-sn-glycerol 3-phosphate + H2O → Glycerol 3-phosphate + H+ + Hexadecenoate (n-C16:1) in the periplasm. Lysophospholipase L1 (2-acylglycerophosphotidate, n-C16:1) (periplasm), encoded by k141_188_flag_1_multi_179_9914_len_248736_31.
- H2O + Phosphatidylglycerol (dihexadec-9-enoyl, n-C16:1) → 2-Acyl-sn-glycero-3-phosphoglycerol (n-C16:1) + H+ + Hexadecenoate (n-C16:1) in the periplasm. Phospholipase A1 (phosphatidylglycerol, n-C16:1) (periplasm), encoded by k141_191_flag_0_multi_187_9904_len_467785_395.
- H2O + Phosphatidylglycerol (dihexadec-9-enoyl, n-C16:1) → 1-Acyl-sn-glycero-3-phosphoglycerol (n-C16:1) + H+ + Hexadecenoate (n-C16:1) in the periplasm. Phospholipase A2 (phosphatidylglycerol, n-C16:1) (periplasm), encoded by k141_191_flag_0_multi_187_9904_len_467785_395.
- 1-Acyl-sn-glycero-3-phosphoglycerol (n-C16:1) + H2O → Glycerophosphoglycerol + H+ + Hexadecenoate (n-C16:1) in the periplasm. Lysophospholipase L1 (2-acylglycerophosphoglycerol, n-C16:1) (periplasm), encoded by k141_188_flag_1_multi_179_9914_len_248736_31.
- 2 Phosphatidylglycerol (dioctadecanoyl, n-C18:0) ⇌ Cardiolipin (tetraoctadecanoyl, n-C18:0) + Glycerol in the periplasm. Cardiolipin synthase (periplasmic, n-C18:0), encoded by k141_149_flag_0_multi_191_9709_len_157812_68 or k141_170_flag_0_multi_189_9909_len_497546_397 or k141_174_flag_0_multi_188_9932_len_331694_123 or k141_26_flag_0_multi_194_9884_len_200744_3.
- Cardiolipin (tetraoctadecanoyl, n-C18:0) + H2O → H+ + 1,2-dioctadecanoyl-sn-glycerol 3-phosphate + Phosphatidylglycerol (dioctadecanoyl, n-C18:0) in the periplasm. Cardiolipin hydrolase (periplasm, n-C18:0), no gene assigned.
- H2O + 1,2-dioctadecanoyl-sn-glycerol 3-phosphate → 1,2-Diacyl-sn-glycerol (dioctadecanoyl, n-C18:0) + Phosphate in the periplasm. Phosphatidate phosphatase (periplasmic, n-C18:0), no gene assigned.
- H2O + Phosphatidylglycerol (dioctadecanoyl, n-C18:0) → 2-Acyl-sn-glycero-3-phosphoglycerol (n-C18:0) + H+ + Octadecanoate (n-C18:0) in the periplasm. Phospholipase A1 (phosphatidylglycerol, n-C18:0) (periplasm), encoded by k141_191_flag_0_multi_187_9904_len_467785_395.
- 2 Phosphatidylglycerol (dioctadec-11-enoyl, n-C18:1) ⇌ Cardiolipin (tetraoctadec-11-enoyl, n-C18:1) + Glycerol in the periplasm. Cardiolipin synthase (periplasmic, n-C18:1), encoded by k141_149_flag_0_multi_191_9709_len_157812_68 or k141_170_flag_0_multi_189_9909_len_497546_397 or k141_174_flag_0_multi_188_9932_len_331694_123 or k141_26_flag_0_multi_194_9884_len_200744_3.
- Cardiolipin (tetraoctadec-11-enoyl, n-C18:1) + H2O → H+ + 1,2-dioctadec-11-enoyl-sn-glycerol 3-phosphate + Phosphatidylglycerol (dioctadec-11-enoyl, n-C18:1) in the periplasm. Cardiolipin hydrolase (periplasm, n-C18:1), no gene assigned.
- H2O + 1,2-dioctadec-11-enoyl-sn-glycerol 3-phosphate → 1,2-Diacyl-sn-glycerol (dioctadec-11-enoyl, n-C18:1) + Phosphate in the periplasm. Phosphatidate phosphatase (periplasmic, n-C18:1), no gene assigned.
- H2O + Phosphatidylglycerol (dioctadec-11-enoyl, n-C18:1) → 2-Acyl-sn-glycero-3-phosphoglycerol (n-C18:1) + H+ + Octadecenoate (n-C18:1) in the periplasm. Phospholipase A1 (phosphatidylglycerol, n-C18:1) (periplasm), encoded by k141_191_flag_0_multi_187_9904_len_467785_395.
- H2O + Phosphatidylglycerophosphate (ditetradecanoyl, n-C14:0) → Phosphatidylglycerol (ditetradecanoyl, n-C14:0) + Phosphate in the periplasm. Phosphatidylglycerol phosphate phosphatase (periplasm, n-C14:0), encoded by k141_30_flag_0_multi_185_9334_len_66854_31.
- H2O + Phosphatidylglycerophosphate (ditetradec-7-enoyl, n-C14:1) → Phosphatidylglycerol (ditetradec-7-enoyl, n-C14:1) + Phosphate in the periplasm. Phosphatidylglycerol phosphate phosphatase (periplasm, n-C14:1), encoded by k141_30_flag_0_multi_185_9334_len_66854_31.
- H2O + Phosphatidylglycerophosphate (dihexadecanoyl, n-C16:0) → Phosphatidylglycerol (dihexadecanoyl, n-C16:0) + Phosphate in the periplasm. Phosphatidylglycerol phosphate phosphatase (periplasm, n-C16:0) (EC 3.1.3.27), encoded by k141_30_flag_0_multi_185_9334_len_66854_31.
- H2O + Phosphatidylglycerophosphate (dihexadec-9-enoyl, n-C16:1) → Phosphatidylglycerol (dihexadec-9-enoyl, n-C16:1) + Phosphate in the periplasm. Phosphatidylglycerol phosphate phosphatase (periplasm, n-C16:1) (EC 3.1.3.27), encoded by k141_30_flag_0_multi_185_9334_len_66854_31.
- H2O + Phosphatidylglycerophosphate (dioctadecanoyl, n-C18:0) → Phosphatidylglycerol (dioctadecanoyl, n-C18:0) + Phosphate in the periplasm. Phosphatidylglycerol phosphate phosphatase (periplasm, n-C18:0) (EC 3.1.3.27), encoded by k141_30_flag_0_multi_185_9334_len_66854_31.
- H2O + Phosphatidylglycerophosphate (dioctadec-11-enoyl, n-C18:1) → Phosphatidylglycerol (dioctadec-11-enoyl, n-C18:1) + Phosphate in the periplasm. Phosphatidylglycerol phosphate phosphatase (periplasm, n-C18:1) (EC 3.1.3.27), encoded by k141_30_flag_0_multi_185_9334_len_66854_31.
- H2O + Phosphatidylethanolamine (didodecanoyl, n-C12:0) → 2-Acyl-sn-glycero-3-phosphoethanolamine (n-C12:0) + Dodecanoate (n-C12:0) + H+ in the periplasm. Phospholipase A1 (phosphatidylethanolamine, n-C12:0) (periplasm), encoded by k141_191_flag_0_multi_187_9904_len_467785_395.
- H2O + Phosphatidylethanolamine (ditetradecanoyl, n-C14:0) → 2-Acyl-sn-glycero-3-phosphoethanolamine (n-C14:0) + H+ + Tetradecanoate (n-C14:0) in the periplasm. Phospholipase A1 (phosphatidylethanolamine, n-C14:0) (periplasm), encoded by k141_191_flag_0_multi_187_9904_len_467785_395.
- H2O + Phosphatidylethanolamine (ditetradec-7-enoyl, n-C14:1) → 2-Acyl-sn-glycero-3-phosphoethanolamine (n-C14:1) + H+ + Tetradecenoate (n-C14:1) in the periplasm. Phospholipase A1 (phosphatidylethanolamine, n-C14:1) (periplasm), encoded by k141_191_flag_0_multi_187_9904_len_467785_395.
- H2O + Phosphatidylethanolamine (dihexadecanoyl, n-C16:0) → 2-Acyl-sn-glycero-3-phosphoethanolamine (n-C16:0) + H+ + Hexadecanoate (n-C16:0) in the periplasm. Phospholipase A1 (phosphatidylethanolamine, n-C16:0) (periplasm) (EC 3.1.1.32), encoded by k141_191_flag_0_multi_187_9904_len_467785_395.
- H2O + Phosphatidylethanolamine (dihexadec-9enoyl, n-C16:1) → 2-Acyl-sn-glycero-3-phosphoethanolamine (n-C16:1) + H+ + Hexadecenoate (n-C16:1) in the periplasm. Phospholipase A1 (phosphatidylethanolamine, n-C16:1) (periplasm), encoded by k141_191_flag_0_multi_187_9904_len_467785_395.
- H2O + Phosphatidylethanolamine (dioctadecanoyl, n-C18:0) → 2-Acyl-sn-glycero-3-phosphoethanolamine (n-C18:0) + H+ + Octadecanoate (n-C18:0) in the periplasm. Phospholipase A1 (phosphatidylethanolamine, n-C18:0) (periplasm) (EC 3.1.1.32), encoded by k141_191_flag_0_multi_187_9904_len_467785_395.
- H2O + Phosphatidylethanolamine (dioctadec-11-enoyl, n-C18:1) → 2-Acyl-sn-glycero-3-phosphoethanolamine (n-C18:1) + H+ + Octadecenoate (n-C18:1) in the periplasm. Phospholipase A1 (phosphatidylethanolamine, n-C18:1) (periplasm), encoded by k141_191_flag_0_multi_187_9904_len_467785_395.
- H2O + Phosphatidylethanolamine (didodecanoyl, n-C12:0) → 1-Acyl-sn-glycero-3-phosphoethanolamine (n-C12:0) + Dodecanoate (n-C12:0) + H+ in the periplasm. Phospholipase A2 (phosphatidylethanolamine, n-C12:0) (periplasm), encoded by k141_191_flag_0_multi_187_9904_len_467785_395.
- 1-Acyl-sn-glycero-3-phosphoethanolamine (n-C12:0) + H2O → Dodecanoate (n-C12:0) + Sn-Glycero-3-phosphoethanolamine + H+ in the periplasm. Lysophospholipase L1 (2-acylglycerophosphoethanolamine, n-C12:0) (periplasm), encoded by k141_188_flag_1_multi_179_9914_len_248736_31.
- Sn-Glycero-3-phosphoethanolamine + H2O → Ethanolamine + Glycerol 3-phosphate + H+ in the periplasm. Glycerophosphodiester phosphodiesterase (Glycerophosphoethanolamine) (EC 3.1.4.2, 3.1.4.46), encoded by k141_170_flag_0_multi_189_9909_len_497546_129.
- H2O + Phosphatidylethanolamine (ditetradec-7-enoyl, n-C14:1) → 1-Acyl-sn-glycero-3-phosphoethanolamine (n-C14:1) + H+ + Tetradecenoate (n-C14:1) in the periplasm. Phospholipase A2 (phosphatidylethanolamine, n-C14:1) (periplasm), encoded by k141_191_flag_0_multi_187_9904_len_467785_395.
- 1-Acyl-sn-glycero-3-phosphoethanolamine (n-C14:1) + H2O → Sn-Glycero-3-phosphoethanolamine + H+ + Tetradecenoate (n-C14:1) in the periplasm. Lysophospholipase L1 (2-acylglycerophosphoethanolamine, n-C14:1) (periplasm), encoded by k141_188_flag_1_multi_179_9914_len_248736_31.
- H2O + Phosphatidylethanolamine (dihexadec-9enoyl, n-C16:1) → 1-Acyl-sn-glycero-3-phosphoethanolamine (n-C16:1) + H+ + Hexadecenoate (n-C16:1) in the periplasm. Phospholipase A2 (phosphatidylethanolamine, n-C16:1) (periplasm), encoded by k141_191_flag_0_multi_187_9904_len_467785_395.
- 1-Acyl-sn-glycero-3-phosphoethanolamine (n-C16:1) + H2O → Sn-Glycero-3-phosphoethanolamine + H+ + Hexadecenoate (n-C16:1) in the periplasm. Lysophospholipase L1 (2-acylglycerophosphoethanolamine, n-C16:1) (periplasm), encoded by k141_188_flag_1_multi_179_9914_len_248736_31.

Genes: k141_151_flag_0_multi_192_9677_len_142827_67, k141_188_flag_1_multi_179_9914_len_248736_188, k141_161_flag_1_multi_182_0000_len_291329_79, k141_161_flag_1_multi_182_0000_len_291329_75, k141_170_flag_0_multi_189_9909_len_497546_108, k141_174_flag_0_multi_188_9932_len_331694_220, k141_170_flag_0_multi_189_9909_len_497546_34, k141_149_flag_0_multi_191_9709_len_157812_68, k141_170_flag_0_multi_189_9909_len_497546_397, k141_174_flag_0_multi_188_9932_len_331694_123, k141_26_flag_0_multi_194_9884_len_200744_3, k141_191_flag_0_multi_187_9904_len_467785_273, k141_170_flag_0_multi_189_9909_len_497546_312, k141_188_flag_1_multi_179_9914_len_248736_185, k141_187_flag_1_multi_179_9925_len_288454_140, k141_170_flag_0_multi_189_9909_len_497546_129, k141_188_flag_1_multi_179_9914_len_248736_31, k141_30_flag_0_multi_185_9334_len_66854_31, k141_161_flag_1_multi_182_0000_len_291329_57, k141_191_flag_0_multi_187_9904_len_467785_395, k141_191_flag_0_multi_187_9904_len_467785_284

Subsystem: Glycerophospholipid metabolism